Exchange and demand reactions in Furfurilactobacillus rossiae DSM 15814
Subsystem of Lactobacillus rossiae DSM 15814 (Tjmoutinho/Lactobacillus), a genome-scale metabolic model of Furfurilactobacillus rossiae DSM 15814. It holds 106 reactions.

Boundary reactions, extracellular, both ways: H+; L-methionine R-oxide; Pb; Glycine; L-alanylglycine; ala-L-Thr-L; Putrescine; ala-L-glu-L; Salicin; Cd2+; GLUM; D-Fructose; H2O; L-Glutamate; Na+; Cu2+; D-Mannitol; Cys-Gly; GLCN; NH3; L-Arginine; Ornithine; Fe2+; Maltose; Glycerol; Gly-Met; Phosphate; L-Methionine; Choline sulfate; Zn2+; Choline; ala-L-asp-L; D-Glucose; Sucrose; Dulcose; Gly-Phe; D-Serine; GABA; L-Serine; Xylose; D-Methionine; N-Acetyl-D-glucosamine; Butyro-betaine; Gly-Cys; Ursin; XAN; Gly-Gln; Allantoin; Riboflavin; Amylotriose; Sorbitol; D-Alanine; Galactose; Cytosine; Mg; L-Malate; D-Mannose; Thiamin; Thyminose; L-Lysine; BET; Gly-Tyr; fe3; Mn2+; Co2+; ARSENOBETAINE; L-Methionine S-oxide; 2-Oxoglutarate; Hg2+; Ala-Leu; Aminoethanol; gly-asp-L; TRHL; D-Ribose; HYXN; crotonobetaine; gly-pro-L; Maltohexaose; Gly-Leu; O2; gly-glu-L; Ala-Gln; Uracil; L-Glutamine; met-L-ala-L; gly-asn-L; K+; LACT; Ala-His; CO2; Nicotinamide ribonucleotide; Folate; L-Isoleucine; Cobinamide; PAN; Menaquinone 7; ocdca; Sulfate; Ca2+; 4-Hydroxybenzoate; L-Valine; L-Tryptophan; Heme; Cl-; Spermidine.
Boundary reactions, cytosol, both ways: Biomass.